Exchange and demand reactions in an organism or community that the file does not name
Subsystem of Mb_iAF692 (ankueken/concordant_complexes), a genome-scale metabolic model of an organism or community that the file does not name. It holds 70 reactions.

Boundary reactions, extra_organism, both ways: 4 Aminobenzoate; 4 Hydroxyphenylacetate; Acetate; R Acetoin; L Alanine; S 2 Acetolactate; Biotin; Calcium; Cobinamide; Cob I alamin; Cob I alamin HBI; Cadmium; methane; Methanethiol; Citrate; Chloride; CO2; Carbon monoxide CO; Co2; Cu2; L Cysteine; dimethylamine; Dimethyl sulfide; Ethanolamine; Fe2; Fe3; Folate; Glycolaldehyde; D Gluconate; L Glutamate; Glycine; D Glyceraldehyde; Glycine betaine; Glycerol; H2; H2O; Hydrogen sulfide; H; L Isoleucine; Indole 3 acetate; potassium; L Leucine; L Lysine; Methanol; magnesium; monomethylamine; Mn2; Molybdate; nitrogen; Sodium; Nicotinate; Ammonium; nickel; Phenylacetic acid; Phosphate; R Pantothenate; L Proline; Pyruvate; Riboflavin; Sulfur S; Sulfite; Sulfate; Thiamin; trimethylamine; Thiosulfate; unknown degradation product of cbl1 for adocbl HBI synthesis; unknown riboflavin degradation product; Urea; L Valine; Zinc.